One subsystem of . (ModelSEED/MicrobiomeNotebooks), a genome-scale metabolic model of Dorea longicatena DSM 13814: 6 reactions and 6 genes.
The model file names no subsystems; reactions are grouped by the subsystem or pathway that their identifiers have in BiGG, VMH, KEGG or MetaCyc, so a group may be only a fragment of its pathway.

reaction | equation | compartment | EC | gene rule | PMID
UDP-glucose:NAD+ 6-oxidoreductase | H2O + 2 NAD + UDP-glucose <=> 2 NADH + 3 H+ + UDPglucuronate | cytosol | 1.1.1.22 | KJIPPC_04605 | -
ATP:D-xylulose 5-phosphotransferase | ATP + D-Lyxulose => ADP + H+ + D-Xylulose5-phosphate | cytosol | 2.7.1.17 | KJIPPC_12200 | -
L-ribulose-5-phosphate 4-epimerase | L-ribulose-5-phosphate <=> D-Xylulose5-phosphate | cytosol | 5.1.3.4 | KJIPPC_10505 or KJIPPC_12980 | -
ATP:D-ribulose 5-phosphotransferase | ATP + D-Ribulose => ADP + H+ + D-Ribulose5-phosphate | cytosol | 2.7.1.16, 2.7.1.47 | KJIPPC_12985 | -
L-Arabinose aldose-ketose-isomerase | L-Arabinose <=> L-Ribulose | cytosol | 5.3.1.4 | KJIPPC_12990 | -
ATP:L-ribulose 5-phosphotransferase | ATP + L-Ribulose => ADP + H+ + L-ribulose-5-phosphate | cytosol | 2.7.1.16 | KJIPPC_12985 | -

Subsystem: Pentose and glucuronate interconversions